1249615.4 (emmamglass/PATHGENN): Thiamine metabolism
Organism: Mycobacterium tuberculosis K
7 reactions and 6 genes.
The model file names no subsystems; reactions are grouped by the subsystem or pathway that their identifiers have in BiGG, VMH, KEGG or MetaCyc, so a group may be only a fragment of its pathway.
Gene identifiers with a prefix, such as mtu:Rv0415, appear to be sequence matches in KEGG and can belong to other species.

reaction | equation | compartment | EC | gene rule | PMID
rxn07295_c: glycine oxidase | Glycine -> Iminoglycine + 2 H+ | cytosol | 1.4.3.19 | mtu:Rv0415 | -
rxn31790_c: Thiamin Diphosphate Phosphohydrolase | H2O + TPP <-> Phosphate + H+ + Thiamine phosphate | cytosol | 3.6.1.15 | psuu:Psuf_007680 | -
rxn33098_c: Rxnqt-4191.D | Thiamine phosphate + H2O -> Thiamin + Phosphate + H+ | cytosol | 3.1.3.-, 3.1.3.100, 3.1.3.2 | llm:llmg_1854 or psuu:Psuf_007680 | -
rxn29006_c: Tmp-Ppase | 4-Methyl-5--2-phosphoethyl-thiazole + H+ + 4-Amino-2-methyl-5-diphosphomethylpyrimidine <-> PPi + Thiamine phosphate | cytosol | 2.5.1.3 | mtu:Rv0414c | -
rxn28046_c: Hydroxymethylpyrimidine Kinase (Phosphorylating) | Toxopyrimidine + ATP <-> ADP + H+ + 4-Amino-5-phosphomethyl-2-methylpyrimidine | cytosol | 2.7.1.49 | mtb:TBMG_00423 | -
rxn28109_c: Hydroxymethylpyrimidine Phosphokinase | 4-Amino-5-phosphomethyl-2-methylpyrimidine + ATP <-> 4-Amino-2-methyl-5-diphosphomethylpyrimidine + ADP | cytosol | 2.7.4.7 | mtb:TBMG_00423 | -
rxn27845_c: 1-Deoxy-D-Xylulose-5-Phosphate Synthase | Pyruvate + H+ + Glyceraldehyde3-phosphate -> 1-deoxy-D-xylulose5-phosphate + CO2 | cytosol | 2.2.1.7 | mtu:Rv2682c | -